Coproplasma_stercoravium_corn_gapFilled_adapted (ParkinsonLab/Chicken_microbiome): UDP-alpha-D-galactose biosynthesis
Organism: an organism or community that the file does not name
3 reactions and 1 gene.

reaction | equation | compartment | EC | gene rule | PMID
rxn00214_c0: UDPglucose 4-epimerase | UDP-glucose ⇌ UDP-galactose | cytosol | 5.1.3.2 | k141_519_3247_4245 | -
rxn00295_c0: UDP-N-acetyl-D-glucosamine 4-epimerase | UDP-N-acetylglucosamine ⇌ UDP-N-acetyl-D-galactosamine | cytosol | 5.1.3.7 | k141_519_3247_4245 | -
rxn02138_c0: dTDPglucose 4-epimerase | dTDPglucose ⇌ dTDP-galactose | cytosol | 5.1.3.2 | k141_519_3247_4245 | -